One subsystem of Desulfovibrio piger ATCC 29098 (cgj-tang/MAMBO_MCMC_run), a genome-scale metabolic model of Desulfovibrio piger ATCC 29098: 3 reactions and 3 genes.
The model file names no subsystems; reactions are grouped by the subsystem or pathway that their identifiers have in BiGG, VMH, KEGG or MetaCyc, so a group may be only a fragment of its pathway.

- D-Arabinose 5-phosphate + Water + Phosphoenolpyruvate <-> 3-Deoxy-D-manno-octulosonate 8-phosphate + hydrogenphosphate in the cytosol. 3-deoxy-D-manno-octulosonic-acid 8-phosphate synthease, reversible (EC 2.5.1.55), encoded by 0000000.0.peg.1284 [g308].
- Sedoheptulose 7-phosphate <-> D-Glycero-D-manno-heptose 7-phosphate in the cytosol. sedoheptulose 7-phosphate isomerase (reversible) (EC 5.3.1.-), encoded by 0000000.0.peg.1070 [g446].
- dTDP-4-dehydro-6-deoxy-L-mannose(2-) + proton + Nicotinamide adenine dinucleotide phosphate - reduced <-> dTDP-L-rhamnose + Nicotinamide adenine dinucleotide phosphate in the cytosol. dTDP-4-dehydrorhamnose reductase, reversible (EC 1.1.1.133), encoded by 0000000.0.peg.1939 [g485].

Subsystem: Lipopolysaccharide biosynthesis